# Pantothenate and CoA biosynthesis - Serratia sp. HRI
KEGG pathway serh00770
Organism: Serratia sp. HRI (Prokaryotes > Bacteria > Enterobacteria > Serratia)
Derived from the reference map by orthology, which does not show that the pathway is active here.
Only part of this genome's gene assignments is listed here.
Class: Metabolism > Metabolism of cofactors and vitamins

Pantothenate biosynthesis, valine/L-aspartate => pantothenate (module M00119, complete in this genome)
Step 1: L-Valine <=> 3-Methyl-2-oxobutanoic acid. L-Valine + 2-Oxoglutarate <=> 3-Methyl-2-oxobutanoic acid + L-Glutamate (R01214, EC 2.6.1.42). Catalysed by branched-chain amino acid aminotransferase: GF111_13745.
Step 2: 3-Methyl-2-oxobutanoic acid => 2-Dehydropantoate. 5,10-Methylenetetrahydrofolate + 3-Methyl-2-oxobutanoic acid + H2O <=> Tetrahydrofolate + 2-Dehydropantoate (R01226, EC 2.1.2.11). Catalysed by 3-methyl-2-oxobutanoate hydroxymethyltransferase: panB (GF111_16835).
Step 3: 2-Dehydropantoate <=> (R)-Pantoate. (R)-Pantoate + NADP+ <=> 2-Dehydropantoate + NADPH + H+ (R02472, EC 1.1.1.169). Catalysed by 2-dehydropantoate 2-reductase: panE (GF111_07900).
Step 4: New starting compound: L-Aspartate => beta-Alanine. L-Aspartate <=> beta-Alanine + CO2 (R00489, EC 4.1.1.11). Catalysed by aspartate 1-decarboxylase: panD (GF111_16825).
Step 5: (R)-Pantoate + beta-Alanine => Pantothenate. ATP + (R)-Pantoate + beta-Alanine <=> AMP + Diphosphate + Pantothenate (R02473, EC 6.3.2.1). Catalysed by pantoate--beta-alanine ligase: panC (GF111_16830).

Coenzyme A biosynthesis, pantothenate => CoA (module M00120, complete in this genome)
Step 1: Pantothenate => D-4'-Phosphopantothenate. ATP + Pantothenate <=> ADP + D-4'-Phosphopantothenate (R03018, EC 2.7.1.33). Catalysed by type I pantothenate kinase: coaA (GF111_11615).
Step 2: D-4'-Phosphopantothenate => (R)-4'-Phosphopantothenoyl-L-cysteine. CTP + D-4'-Phosphopantothenate + L-Cysteine <=> CMP + Diphosphate + (R)-4'-Phosphopantothenoyl-L-cysteine (R04231, EC 6.3.2.5). Catalysed by phosphopantothenoylcysteine decarboxylase / phosphopantothenate---cysteine ligase: coaBC (GF111_13280).
Step 3: (R)-4'-Phosphopantothenoyl-L-cysteine => Pantetheine 4'-phosphate. (R)-4'-Phosphopantothenoyl-L-cysteine <=> Pantetheine 4'-phosphate + CO2 (R03269, EC 4.1.1.36). Catalysed by phosphopantothenoylcysteine decarboxylase / phosphopantothenate---cysteine ligase: coaBC.
Step 4: Pantetheine 4'-phosphate <=> Dephospho-CoA. ATP + Pantetheine 4'-phosphate <=> Diphosphate + Dephospho-CoA (R03035, EC 2.7.7.3). Catalysed by pantetheine-phosphate adenylyltransferase: coaD (GF111_13305).
Step 5: Dephospho-CoA => CoA. ATP + Dephospho-CoA <=> ADP + CoA (R00130, EC 2.7.1.24). Catalysed by dephospho-CoA kinase: coaE (GF111_09200).

Further reactions
Pantetheine 4'-phosphate <=> Dephospho-CoA. Dephospho-CoA + H2O <=> Pantetheine 4'-phosphate + AMP (R03036, EC 3.6.1.9). Catalysed by nucleoside triphosphate diphosphatase: mazG (GF111_09100).
CoA + Apo-[acyl-carrier protein] => Acyl-carrier protein + Adenosine 3',5'-bisphosphate. CoA + Apo-[acyl-carrier protein] <=> Adenosine 3',5'-bisphosphate + Acyl-carrier protein (R01625, EC 2.7.8.7). Catalysed by holo-[acyl-carrier protein] synthase: acpS (GF111_18815); enterobactin synthetase component D / holo-[acyl-carrier protein] synthase: GF111_21830.
Acyl-carrier protein => Pantetheine 4'-phosphate + Apo-[acyl-carrier protein]. Acyl-carrier protein + H2O <=> Pantetheine 4'-phosphate + Apo-[acyl-carrier protein] (R01623, EC 3.1.4.14). Catalysed by acyl carrier protein phosphodiesterase: GF111_08005.
Pyruvate => (S)-2-Acetolactate. (S)-2-Acetolactate + CO2 <=> 2 Pyruvate (R00226, EC 2.2.1.6). Catalysed by acetolactate synthase I/II/III large subunit: ilvI (GF111_09330), ilvB (GF111_09405), ilvG (GF111_13735), GF111_17050, alsS (GF111_19890); acetolactate synthase I/III small subunit: ilvN (GF111_09325), ilvN (GF111_09410); acetolactate synthase II small subunit: ilvM (GF111_13740).
(S)-2-Acetolactate => (R)-2,3-Dihydroxy-3-methylbutanoate. (R)-2,3-Dihydroxy-3-methylbutanoate + NADP+ <=> (S)-2-Acetolactate + NADPH + H+ (R04439, EC 1.1.1.86). Catalysed by ketol-acid reductoisomerase: ilvC (GF111_13775).
(R)-2,3-Dihydroxy-3-methylbutanoate => 3-Methyl-2-oxobutanoic acid. (R)-2,3-Dihydroxy-3-methylbutanoate <=> 3-Methyl-2-oxobutanoic acid + H2O (R04441, EC 4.2.1.9). Catalysed by dihydroxy-acid dehydratase: ilvD (GF111_13750).
3-Ureidopropionate => beta-Alanine. 3-Ureidopropionate + H2O <=> beta-Alanine + CO2 + Ammonia (R00905, EC 3.5.1.6). Catalysed by beta-ureidopropionase / N-carbamoyl-L-amino-acid hydrolase: GF111_25865.
Pantetheine => Pantetheine 4'-phosphate. ATP + Pantetheine <=> ADP + Pantetheine 4'-phosphate (R02971, EC 2.7.1.33). Catalysed by type I pantothenate kinase: coaA.
N-((R)-Pantothenoyl)-L-cysteine => (R)-4'-Phosphopantothenoyl-L-cysteine. ATP + N-((R)-Pantothenoyl)-L-cysteine <=> ADP + (R)-4'-Phosphopantothenoyl-L-cysteine (R04391, EC 2.7.1.33). Catalysed by type I pantothenate kinase: coaA.

Modules complete in this genome
Valine/isoleucine biosynthesis, pyruvate => valine / 2-oxobutanoate => isoleucine (M00019)
Pantothenate biosynthesis, valine/L-aspartate => pantothenate (M00119)
Coenzyme A biosynthesis, pantothenate => CoA (M00120)
